One subsystem of Path2Models BMID000000141046, a genome-scale metabolic model of Bordetella petrii (strain ATCC BAA-461 / DSM 12804 / CCUG 43448): 6 reactions and 21 genes.
The model assigns no subsystems; reactions are grouped by the KEGG pathway of their KEGG reaction, so a group may be only a fragment of its pathway. Arrows are two-way because the pipeline did not curate directions.

reaction | equation | compartment | EC | gene rule | PMID
L-glutamate:NAD+ oxidoreductase (deaminating) | H2O + NAD(+) + L-glutamate ⇌ H(+) + NADH(2-) + NH4(+) + 2-oxoglutarate | intracellular | 1.4.1.2, 1.4.1.3, 1.4.1.4 | Bpet2493 or Bpet0421 or Bpet0152 or Bpet0153 or Bpet3801 or Bpet4447 | -
Taurine, 2-oxoglutarate:O2 oxidoreductase (sulfite-forming) | CO(2) + ammonioacetaldehyde + succinate(2-) + HSO(3)(-) ⇌ 2-oxoglutarate + taurine + dioxygen | intracellular | 1.14.11.17 | Bpet1099 or Bpet1101 or Bpet4461 or Bpet5008 or MetaCyc_GJBO_1111_MONOMER or MetaCyc_GJBO_1113_MONOMER or MetaCyc_GJBO_4529_MONOMER or MetaCyc_GJBO_5083_MONOMER | -
(5-L-glutamyl)-peptide:taurine 5-glutamyltransferase | taurine + (5-L-Glutamyl)-peptide ⇌ a peptide + 5-Glutamyl-taurine | intracellular | 2.3.2.2 | Bpet0836 or Bpet1253 or Bpet2853 or Bpet3220 or Bpet3279 | -
L-Alanine:NAD+ oxidoreductase (deaminating) | H2O + L-alanine zwitterion + NAD(+) ⇌ H(+) + NADH(2-) + NH4(+) + pyruvate | intracellular | 1.4.1.1 | Bpet4350 | -
ATP:acetate phosphotransferase | acetyl phosphate(2-) + ADP ⇌ acetate + ATP | intracellular | 2.7.2.1, 2.7.2.15 | MetaCyc_GJBO_457_MONOMER | -
acetyl-CoA:phosphate acetyltransferase | CoA + acetyl phosphate(2-) ⇌ acetyl-CoA(4-) + phosphate | intracellular | 2.3.1.8 | - | -

Subsystem: Taurine and hypotaurine metabolism